One subsystem of AGORA2 Enterococcus faecalis ERV103, a genome-scale metabolic model of Enterococcus faecalis ERV103, version 2.01: 178 reactions and 193 genes (part 1 of 2).

- 1,5-Diaminopentane [cytosol] => 1,5-Diaminopentane [extracellular space]. 1,5-Diaminopentane (cadaverine) export, no gene assigned.
- 2-Oxobutanoate [extracellular space] + H+ [extracellular space] <=> 2-Oxobutanoate [cytosol] + H+ [cytosol]. 2-Oxobutanoate transport via proton symport, reversible, no gene assigned.
- 4-Aminobenzoate [extracellular space] + H+ [extracellular space] => 4-Aminobenzoate [cytosol] + H+ [cytosol]. 4-aminobenzoic acid transport via proton symport, no gene assigned.
- 5-Fluorouracil [extracellular space] <=> 5-Fluorouracil [cytosol]. 5-Fluorouracil transport via Faciliated Diffusion, no gene assigned.
- Acetaldehyde [extracellular space] <=> Acetaldehyde [cytosol]. Acetaldehyde Reversible Transport, no gene assigned.
- N-acetyl-D-glucosamine [extracellular space] + H+ [extracellular space] => N-acetyl-D-glucosamine [cytosol] + H+ [cytosol]. N-acetylglucosamine transport via proton symport irreversible, no gene assigned.
- N-acetyl-D-glucosamine [extracellular space] + Phosphoenolpyruvate [cytosol] => N-acetyl-D-glucosamine 6-phosphate(2-) [cytosol] + Pyruvate [cytosol]. N-Acetyl-D-glucosamine transport via PEP:Pyr PTS (EC 2.7.1.69), encoded by HMPREF1328_RS09100 and unknown gene and (HMPREF1328_RS07560 or HMPREF1328_RS12790 or HMPREF1328_RS12785) and (HMPREF1328_RS12790 or HMPREF1328_RS12785 or HMPREF1328_RS07560).
- H+ [extracellular space] + Pyruvate [extracellular space] <=> H+ [cytosol] + Pyruvate [cytosol]. Transport of Pyruvate Reversible via Proton Symport, no gene assigned.
- (R)-Acetoin [extracellular space] <=> (R)-Acetoin [cytosol]. R acetoin diffusion, no gene assigned.
- Acetate [extracellular space] <=> Acetate [cytosol]. acetate transporter, no gene assigned.
- Adenine [extracellular space] + H+ [extracellular space] => Adenine [cytosol] + H+ [cytosol]. adenine transport in via proton symport, no gene assigned.
- Adenosine [extracellular space] + H+ [extracellular space] <=> Adenosine [cytosol] + H+ [cytosol]. Adenosine Transport Cnt3, no gene assigned.
- Adenosylcobalamin [extracellular space] + ATP [cytosol] + H2O [cytosol] => Adenosylcobalamin [cytosol] + ADP [cytosol] + H+ [cytosol] + phosphate [cytosol]. Adenosylcobalamin transport via ABC system, encoded by 1134785.3.659_56.peg.
- L-alanyl-L-aspartate [extracellular space] + ATP [cytosol] + H2O [cytosol] => ADP [cytosol] + L-alanyl-L-aspartate [cytosol] + H+ [cytosol] + phosphate [cytosol]. L-alanyl-L-aspartate transport via ABC system, encoded by (HMPREF1328_RS05335 or HMPREF1328_RS10165) or (HMPREF1328_RS05325 or HMPREF1328_RS10155) or (HMPREF1328_RS10170 or HMPREF1328_RS05330) or (HMPREF1328_RS05310 or HMPREF1328_RS18045 or HMPREF1328_RS09545 or HMPREF1328_RS06260 or HMPREF1328_RS09950 or HMPREF1328_RS12500 or HMPREF1328_RS05805 or HMPREF1328_RS05810 or HMPREF1328_RS07570 or HMPREF1328_RS16620 or HMPREF1328_RS10150 or HMPREF1328_RS13605).
- L-alanyl-L-glutamine [extracellular space] + ATP [cytosol] + H2O [cytosol] => ADP [cytosol] + L-alanyl-L-glutamine [cytosol] + H+ [cytosol] + phosphate [cytosol]. L-alanyl-L-glutamine transport via ABC system, encoded by (HMPREF1328_RS10165 or HMPREF1328_RS05335) or (HMPREF1328_RS10155 or HMPREF1328_RS05325) or (HMPREF1328_RS10170 or HMPREF1328_RS05330) or (HMPREF1328_RS05810 or HMPREF1328_RS16620 or HMPREF1328_RS07570 or HMPREF1328_RS13605 or HMPREF1328_RS10150 or HMPREF1328_RS09950 or HMPREF1328_RS12500 or HMPREF1328_RS05805 or HMPREF1328_RS09545 or HMPREF1328_RS06260 or HMPREF1328_RS05310 or HMPREF1328_RS18045).
- L-alanyl-L-glutamate [extracellular space] + ATP [cytosol] + H2O [cytosol] => ADP [cytosol] + L-alanyl-L-glutamate [cytosol] + H+ [cytosol] + phosphate [cytosol]. L-alanyl-L-glutamate transport via ABC system, encoded by (HMPREF1328_RS05335 or HMPREF1328_RS10165) or (HMPREF1328_RS05325 or HMPREF1328_RS10155) or (HMPREF1328_RS05330 or HMPREF1328_RS10170) or (HMPREF1328_RS09545 or HMPREF1328_RS06260 or HMPREF1328_RS18045 or HMPREF1328_RS05310 or HMPREF1328_RS07570 or HMPREF1328_RS16620 or HMPREF1328_RS10150 or HMPREF1328_RS13605 or HMPREF1328_RS05810 or HMPREF1328_RS12500 or HMPREF1328_RS05805 or HMPREF1328_RS09950).
- L-alanylglycine [extracellular space] + ATP [cytosol] + H2O [cytosol] => ADP [cytosol] + L-alanylglycine [cytosol] + H+ [cytosol] + phosphate [cytosol]. L-alanylglycine transport via ABC system, encoded by (HMPREF1328_RS10165 or HMPREF1328_RS05335) or (HMPREF1328_RS05325 or HMPREF1328_RS10155) or (HMPREF1328_RS05330 or HMPREF1328_RS10170) or (HMPREF1328_RS05310 or HMPREF1328_RS18045 or HMPREF1328_RS09545 or HMPREF1328_RS06260 or HMPREF1328_RS09950 or HMPREF1328_RS12500 or HMPREF1328_RS05805 or HMPREF1328_RS05810 or HMPREF1328_RS07570 or HMPREF1328_RS16620 or HMPREF1328_RS13605 or HMPREF1328_RS10150).
- L-alanyl-L-histidine [extracellular space] + ATP [cytosol] + H2O [cytosol] => ADP [cytosol] + L-alanyl-L-histidine [cytosol] + H+ [cytosol] + phosphate [cytosol]. L-alanyl-L-histidine transport via ABC system, encoded by (HMPREF1328_RS10165 or HMPREF1328_RS05335) or (HMPREF1328_RS05325 or HMPREF1328_RS10155) or (HMPREF1328_RS10170 or HMPREF1328_RS05330) or (HMPREF1328_RS06260 or HMPREF1328_RS09545 or HMPREF1328_RS05310 or HMPREF1328_RS18045 or HMPREF1328_RS05810 or HMPREF1328_RS10150 or HMPREF1328_RS13605 or HMPREF1328_RS16620 or HMPREF1328_RS07570 or HMPREF1328_RS09950 or HMPREF1328_RS05805 or HMPREF1328_RS12500).
- L-alanyl-L-leucine [extracellular space] + ATP [cytosol] + H2O [cytosol] => ADP [cytosol] + L-alanyl-L-leucine [cytosol] + H+ [cytosol] + phosphate [cytosol]. L-alanyl-L-leucine transport via ABC system, encoded by (HMPREF1328_RS10165 or HMPREF1328_RS05335) or (HMPREF1328_RS05325 or HMPREF1328_RS10155) or (HMPREF1328_RS10170 or HMPREF1328_RS05330) or (HMPREF1328_RS05810 or HMPREF1328_RS13605 or HMPREF1328_RS10150 or HMPREF1328_RS07570 or HMPREF1328_RS16620 or HMPREF1328_RS09950 or HMPREF1328_RS05805 or HMPREF1328_RS12500 or HMPREF1328_RS06260 or HMPREF1328_RS09545 or HMPREF1328_RS05310 or HMPREF1328_RS18045).
- L-alanine [extracellular space] <=> L-alanine [cytosol]. Transport of Alanine via Pat4, encoded by 1134785.3.2262.peg.
- L-alanyl-L-threonine [extracellular space] + ATP [cytosol] + H2O [cytosol] => ADP [cytosol] + L-alanyl-L-threonine [cytosol] + H+ [cytosol] + phosphate [cytosol]. L-alanyl-L-threonine transport via ABC system, encoded by (HMPREF1328_RS10165 or HMPREF1328_RS05335) or (HMPREF1328_RS05325 or HMPREF1328_RS10155) or (HMPREF1328_RS05330 or HMPREF1328_RS10170) or (HMPREF1328_RS05810 or HMPREF1328_RS13605 or HMPREF1328_RS10150 or HMPREF1328_RS07570 or HMPREF1328_RS16620 or HMPREF1328_RS09950 or HMPREF1328_RS05805 or HMPREF1328_RS12500 or HMPREF1328_RS06260 or HMPREF1328_RS09545 or HMPREF1328_RS05310 or HMPREF1328_RS18045).
- Allantoin [extracellular space] + H+ [extracellular space] <=> Allantoin [cytosol] + H+ [cytosol]. Allatoin transport in via proton symport, encoded by HMPREF1328_RS10865 or (HMPREF1328_RS12305 or WP_002383318.1).
- Arbutin [extracellular space] + Phosphoenolpyruvate [cytosol] => Arbutin 6-phosphate [cytosol] + Pyruvate [cytosol]. arbutin transport via PEP:Pyr PTS, encoded by HMPREF1328_RS09100 and (HMPREF1328_RS05030 or HMPREF1328_RS07130 or HMPREF1328_RS11185) and (HMPREF1328_RS11185 or HMPREF1328_RS05030 or HMPREF1328_RS07130) and (HMPREF1328_RS07130 or HMPREF1328_RS05030 or HMPREF1328_RS11185) and unknown gene.
- L-arabinose [extracellular space] + ATP [cytosol] + H2O [cytosol] => ADP [cytosol] + L-arabinose [cytosol] + H+ [cytosol] + phosphate [cytosol]. L-arabinose transport via ABC system (EC 3.6.3.17), encoded by (HMPREF1328_RS14145 and HMPREF1328_RS14155 and HMPREF1328_RS14150) or HMPREF1328_RS05465.
- L-arginine [extracellular space] + ATP [cytosol] + H2O [cytosol] => ADP [cytosol] + L-arginine [cytosol] + H+ [cytosol] + phosphate [cytosol]. L-arginine transport via ABC system (EC 3.6.3.21), encoded by 1134785.3.314_30.peg.
- L-arginine [extracellular space] + Ornithine [cytosol] <=> L-arginine [cytosol] + Ornithine [extracellular space]. Y+Lat2 Utilized Transport, encoded by 1134785.3.2600.peg.
- L-arginine [extracellular space] + H+ [extracellular space] => L-arginine [cytosol] + H+ [cytosol]. L arginine transport in via proton symport, no gene assigned.
- Arsenobetaine [extracellular space] + ATP [cytosol] + H2O [cytosol] => ADP [cytosol] + Arsenobetaine [cytosol] + H+ [cytosol] + phosphate [cytosol]. arsenobetaine transport in via ABC system, encoded by HMPREF1328_RS11375 and HMPREF1328_RS11380 and HMPREF1328_RS11380.
- L-asparagine [extracellular space] + H+ [extracellular space] <=> L-asparagine [cytosol] + H+ [cytosol]. L-asparagine reversible transport via proton symport, no gene assigned.
- L-aspartate [extracellular space] + H+ [extracellular space] <=> L-aspartate [cytosol] + H+ [cytosol]. L-aspartate reversible transport via proton symport, no gene assigned.
- calcium(2+) [extracellular space] + H+ [cytosol] => calcium(2+) [cytosol] + H+ [extracellular space]. Calcium transport via proton antiport, irreversible, no gene assigned.
- ATP [cytosol] + Cob(I)alamin [extracellular space] + H2O [cytosol] => ADP [cytosol] + Cob(I)alamin [cytosol] + H+ [cytosol] + phosphate [cytosol]. Cob(1)alamin transport via ABC system (EC 3.6.3.33), encoded by HMPREF1328_RS06975 and unknown gene and HMPREF1328_RS06985 and HMPREF1328_RS06980.
- ATP [cytosol] + Cob(II)alamin [extracellular space] + H2O [cytosol] => ADP [cytosol] + Cob(II)alamin [cytosol] + H+ [cytosol] + phosphate [cytosol]. Cob(II)alamin transport via ABC system, encoded by HMPREF1328_RS06975 and HMPREF1328_RS06980 and HMPREF1328_RS06985.
- ATP [cytosol] + Cadmium [cytosol] + H2O [cytosol] => ADP [cytosol] + Cadmium [extracellular space] + H+ [cytosol] + phosphate [cytosol]. cadmium transport out via ABC system (EC 3.6.3.3, 3.6.3.46), encoded by HMPREF1328_RS18185 or HMPREF1328_RS11305 or HMPREF1328_RS05685 or HMPREF1328_RS07770.
- cellobiose [extracellular space] + Phosphoenolpyruvate [cytosol] => 6-Phospho-beta-D-glucosyl-(1,4)-D-glucose [cytosol] + Pyruvate [cytosol]. cellobiose transport via PEPPyr PTS, encoded by ((HMPREF1328_RS10475 or HMPREF1328_RS18440) and (HMPREF1328_RS18435 or HMPREF1328_RS07500 or HMPREF1328_RS13905 or HMPREF1328_RS15400 or HMPREF1328_RS05135 or HMPREF1328_RS10480 or HMPREF1328_RS13485 or HMPREF1328_RS05980 or HMPREF1328_RS18465)) or (HMPREF1328_RS18445 or HMPREF1328_RS10485 or HMPREF1328_RS18470 or HMPREF1328_RS15395 or HMPREF1328_RS06365).
- ATP [cytosol] + L-cysteinylglycine [extracellular space] + H2O [cytosol] => ADP [cytosol] + L-cysteinylglycine [cytosol] + H+ [cytosol] + phosphate [cytosol]. L-cysteinylglycine transport via ABC system, encoded by (HMPREF1328_RS10165 or HMPREF1328_RS05335) or (HMPREF1328_RS05325 or HMPREF1328_RS10155) or (HMPREF1328_RS05330 or HMPREF1328_RS10170) or (HMPREF1328_RS06260 or HMPREF1328_RS09545 or HMPREF1328_RS18045 or HMPREF1328_RS05310 or HMPREF1328_RS10150 or HMPREF1328_RS13605 or HMPREF1328_RS16620 or HMPREF1328_RS07570 or HMPREF1328_RS05810 or HMPREF1328_RS05805 or HMPREF1328_RS12500 or HMPREF1328_RS09950).
- ATP [cytosol] + Choline [extracellular space] + H2O [cytosol] => ADP [cytosol] + Choline [cytosol] + H+ [cytosol] + phosphate [cytosol]. choline transport via ABC system, encoded by HMPREF1328_RS05640 and HMPREF1328_RS05645 and HMPREF1328_RS05630 and HMPREF1328_RS05635.
- ATP [cytosol] + Choline sulfate [extracellular space] + H2O [cytosol] => ADP [cytosol] + Choline sulfate [cytosol] + H+ [cytosol] + phosphate [cytosol]. Choline ABC transport, encoded by HMPREF1328_RS05635 and HMPREF1328_RS05630 and HMPREF1328_RS05645 and HMPREF1328_RS05640.
- Citrate [extracellular space] + H+ [extracellular space] => Citrate [cytosol] + H+ [cytosol]. citrate transport in via proton symport, no gene assigned.
- CO2 [extracellular space] <=> CO2 [cytosol]. CO2 Transporter via Diffusion, no gene assigned.
- Co2+ [cytosol] <=> Co2+ [extracellular space]. cobalt transport in/out via permease (no H+), encoded by HMPREF1328_RS18595.
- ATP [cytosol] + L-Carnitine [extracellular space] + H2O [cytosol] => ADP [cytosol] + L-Carnitine [cytosol] + H+ [cytosol] + phosphate [cytosol]. L-carnitine transport via ABC system, encoded by HMPREF1328_RS05630 and HMPREF1328_RS05635 and HMPREF1328_RS05645 and HMPREF1328_RS05640.
- cytosine [extracellular space] + H+ [extracellular space] => cytosine [cytosol] + H+ [cytosol]. cytosine transport in via proton symport, encoded by (WP_002383146.1 and unknown gene) or HMPREF1328_RS10865.
- ATP [cytosol] + crotonobetaine [extracellular space] + H2O [cytosol] => ADP [cytosol] + crotonobetaine [cytosol] + H+ [cytosol] + phosphate [cytosol]. Crotono-betaine ABC transport, encoded by HMPREF1328_RS11380 and HMPREF1328_RS11375 and HMPREF1328_RS11380.
- L-cysteine [extracellular space] + H+ [extracellular space] <=> L-cysteine [cytosol] + H+ [cytosol]. L-cysteine reversible transport via proton symport, no gene assigned.
- ATP [cytosol] + Gemcitabine [extracellular space] + H2O [cytosol] => ADP [cytosol] + Gemcitabine [cytosol] + H+ [cytosol] + phosphate [cytosol]. Gemcitabine (2,2-difluorodeoxycytidine) Purine nucleoside ABC transporter, encoded by 1134785.3.2676_22.peg or 1134785.3.2677_22.peg or 1134785.3.2678_23.peg or 1134785.3.2679_24.peg or 1134785.3.2680_25.peg.
- 2,2-Difluorodeoxyuridine [cytosol] => 2,2-Difluorodeoxyuridine [extracellular space]. 2,2-Difluorodeoxyuridine export, encoded by 1134785.3.2676_22.peg or 1134785.3.2677_22.peg or 1134785.3.2678_23.peg or 1134785.3.2679_24.peg or 1134785.3.2680_25.peg.
- L-dopa [extracellular space] + Dopamine [cytosol] <=> L-dopa [cytosol] + Dopamine [extracellular space]. L-Dopa/Dopamine antiport, encoded by 1134785.3.1193.peg.
- L-dopa [extracellular space] + Dopamine [cytosol] + H+ [cytosol] + Sodium [extracellular space] <=> L-dopa [cytosol] + Dopamine [extracellular space] + H+ [extracellular space] + Sodium [cytosol]. L-Dopa/Dopamine antiport via Na+ and proton, encoded by 1134785.3.1192.peg.
- ATP [cytosol] + 2-deoxy-D-ribose [extracellular space] + H2O [cytosol] => ADP [cytosol] + 2-deoxy-D-ribose [cytosol] + H+ [cytosol] + phosphate [cytosol]. Deoxyribose transport via ABC system, encoded by unknown genes and HMPREF1328_RS04220.
- H+ [extracellular space] + D-lactate [extracellular space] <=> H+ [cytosol] + D-lactate [cytosol]. D-Lactate Transport via Proton Symport, no gene assigned.
- Ethanolamine [extracellular space] + H+ [extracellular space] => Ethanolamine [cytosol] + H+ [cytosol]. Ethanolamine transport in via proton symport, encoded by HMPREF1328_RS07075.
- Ethanol [extracellular space] + H+ [extracellular space] <=> Ethanol [cytosol] + H+ [cytosol]. ethanol reversible transport via proton symport, no gene assigned.
- 5-Fluorocytosine [extracellular space] <=> 5-Fluorocytosine [cytosol]. 5-fluorocytosine transport via Faciliated Diffusion, no gene assigned.
- ATP [cytosol] + Fe2+ [extracellular space] + H2O [cytosol] => ADP [cytosol] + Fe2+ [cytosol] + H+ [cytosol] + phosphate [cytosol]. iron (II) transport via ABC system, encoded by HMPREF1328_RS08445 or WP_002383712.1.
- ATP [cytosol] + Fe3+ [extracellular space] + H2O [cytosol] => ADP [cytosol] + Fe3+ [cytosol] + H+ [cytosol] + phosphate [cytosol]. iron (III) transport via ABC system (EC 3.6.3.30), no gene assigned.
- ATP [cytosol] + Ferrichrome [extracellular space] + H2O [cytosol] => ADP [cytosol] + Ferrichrome [cytosol] + H+ [cytosol] + phosphate [cytosol]. Ferrichrome transport via ABC module, encoded by (HMPREF1328_RS09945 and (HMPREF1328_RS09935 or HMPREF1328_RS09930) and HMPREF1328_RS09940) or (HMPREF1328_RS17270 and unknown genes.
- ATP [cytosol] + Folate [cytosol] + H2O [cytosol] => ADP [cytosol] + Folate [extracellular space] + H+ [cytosol] + phosphate [cytosol]. Folate Transport by ABCa11, encoded by 1134785.3.361_25.peg.
- Folate [cytosol] => Folate [extracellular space]. Folate secretion, no gene assigned.
- Formate [extracellular space] + H+ [extracellular space] <=> Formate [cytosol] + H+ [cytosol]. formate transport in via proton symport, encoded by HMPREF1328_RS09995 or HMPREF1328_RS07845.
- D-Fructose [extracellular space] + Phosphoenolpyruvate [cytosol] => D-Fructose 1-phosphate [cytosol] + Pyruvate [cytosol]. D-fructose transport via PEP:Pyr PTS, encoded by HMPREF1328_RS09130 and unknown gene and HMPREF1328_RS09100 and HMPREF1328_RS09130 and HMPREF1328_RS09130.
- D-Fructose [extracellular space] <=> D-Fructose [cytosol]. Transport of D-Fructose via Uniport, no gene assigned.
- galactitol [extracellular space] + Phosphoenolpyruvate [cytosol] => Galactitol 1-phosphate [cytosol] + Pyruvate [cytosol]. Galactitol transport via PEP:Pyr PTS, encoded by unknown genes and HMPREF1328_RS09100 and unknown gene.
- ATP [cytosol] + D-Galactose [extracellular space] + H2O [cytosol] => ADP [cytosol] + D-Galactose [cytosol] + H+ [cytosol] + phosphate [cytosol]. D-galactose transport via ABC system (EC 3.6.3.17), no gene assigned.
- D-Galactose [extracellular space] <=> D-Galactose [cytosol]. Galactose Transport (Uniport), no gene assigned.
- D-Glucosamine [extracellular space] + Phosphoenolpyruvate [cytosol] => D-Glucosamine 6-phosphate [cytosol] + Pyruvate [cytosol]. D-glucosamine transport via PEP:Pyr PTS, encoded by unknown gene and HMPREF1328_RS09100.
- ATP [cytosol] + gamma-butyrobetaine [extracellular space] + H2O [cytosol] => ADP [cytosol] + gamma-butyrobetaine [cytosol] + H+ [cytosol] + phosphate [cytosol]. gbbtn[c] ABC transport, encoded by HMPREF1328_RS11380 and HMPREF1328_RS11380 and HMPREF1328_RS11375.
- D-gluconate [extracellular space] + H+ [extracellular space] <=> D-gluconate [cytosol] + H+ [cytosol]. D-gluconate transport via proton symport, reversible, no gene assigned.
- ATP [cytosol] + D-glucose [extracellular space] + H2O [cytosol] => ADP [cytosol] + D-glucose [cytosol] + H+ [cytosol] + phosphate [cytosol]. D-glucose transport via ABC system (EC 3.6.3.17), encoded by (HMPREF1328_RS14150 and HMPREF1328_RS14145 and HMPREF1328_RS14155) or HMPREF1328_RS05465.
- D-glucose [extracellular space] + Phosphoenolpyruvate [cytosol] => D-Glucose 6-phosphate [cytosol] + Pyruvate [cytosol]. D-glucose transport via PEP:Pyr PTS, encoded by (unknown gene and HMPREF1328_RS04665 and unknown genes and HMPREF1328_RS09100 and unknown gene and HMPREF1328_RS04665 and unknown gene) or ((HMPREF1328_RS16470 or HMPREF1328_RS18745) and (HMPREF1328_RS16470 or HMPREF1328_RS18745)).
- ATP [cytosol] + L-glutamine [extracellular space] + H2O [cytosol] => ADP [cytosol] + L-glutamine [cytosol] + H+ [cytosol] + phosphate [cytosol]. L-glutamine transport via ABC system (EC 3.6.3.21), encoded by 1134785.3.625_24.peg.
- L-glutamate [extracellular space] + H+ [extracellular space] <=> L-glutamate [cytosol] + H+ [cytosol]. L-glutamate transport via proton symport, reversible, encoded by HMPREF1328_RS08080.
- ATP [cytosol] + Glycyl-L-asparagine [extracellular space] + H2O [cytosol] => ADP [cytosol] + Glycyl-L-asparagine [cytosol] + H+ [cytosol] + phosphate [cytosol]. Glycyl-L-asparagine transport via ABC system, encoded by (HMPREF1328_RS05335 or HMPREF1328_RS10165) or (HMPREF1328_RS10155 or HMPREF1328_RS05325) or (HMPREF1328_RS10170 or HMPREF1328_RS05330) or (HMPREF1328_RS05810 or HMPREF1328_RS10150 or HMPREF1328_RS13605 or HMPREF1328_RS07570 or HMPREF1328_RS16620 or HMPREF1328_RS09950 or HMPREF1328_RS05805 or HMPREF1328_RS12500 or HMPREF1328_RS06260 or HMPREF1328_RS09545 or HMPREF1328_RS05310 or HMPREF1328_RS18045).
- ATP [cytosol] + Glycyl-L-aspartate [extracellular space] + H2O [cytosol] => ADP [cytosol] + Glycyl-L-aspartate [cytosol] + H+ [cytosol] + phosphate [cytosol]. Glycyl-L-aspartate transport via ABC system, encoded by (HMPREF1328_RS10165 or HMPREF1328_RS05335) or (HMPREF1328_RS05325 or HMPREF1328_RS10155) or (HMPREF1328_RS10170 or HMPREF1328_RS05330) or (HMPREF1328_RS05810 or HMPREF1328_RS10150 or HMPREF1328_RS13605 or HMPREF1328_RS16620 or HMPREF1328_RS07570 or HMPREF1328_RS09950 or HMPREF1328_RS05805 or HMPREF1328_RS12500 or HMPREF1328_RS06260 or HMPREF1328_RS09545 or HMPREF1328_RS05310 or HMPREF1328_RS18045).
- ATP [cytosol] + glycine betaine [extracellular space] + H2O [cytosol] => ADP [cytosol] + glycine betaine [cytosol] + H+ [cytosol] + phosphate [cytosol]. Glycine betaine transport via ABC system, encoded by (HMPREF1328_RS11380 and HMPREF1328_RS11375 and HMPREF1328_RS11380) or HMPREF1328_RS08895 or HMPREF1328_RS08900 or HMPREF1328_RS11375.
- ATP [cytosol] + Gly-Cys [extracellular space] + H2O [cytosol] => ADP [cytosol] + Gly-Cys [cytosol] + H+ [cytosol] + phosphate [cytosol]. Gly-Cys ABC transporter, encoded by (HMPREF1328_RS05335 or HMPREF1328_RS10165) or (HMPREF1328_RS10155 or HMPREF1328_RS05325) or (HMPREF1328_RS05330 or HMPREF1328_RS10170) or (HMPREF1328_RS09950 or HMPREF1328_RS12500 or HMPREF1328_RS05805 or HMPREF1328_RS05810 or HMPREF1328_RS16620 or HMPREF1328_RS07570 or HMPREF1328_RS10150 or HMPREF1328_RS13605 or HMPREF1328_RS05310 or HMPREF1328_RS18045 or HMPREF1328_RS09545 or HMPREF1328_RS06260).
- Glycerol [cytosol] <=> Glycerol [extracellular space]. Glycerol Transport via Channel, encoded by HMPREF1328_RS15005 or HMPREF1328_RS06090 or WP_002357197.1.
- ATP [cytosol] + Glycyl-L-glutamine [extracellular space] + H2O [cytosol] => ADP [cytosol] + Glycyl-L-glutamine [cytosol] + H+ [cytosol] + phosphate [cytosol]. Glycyl-L-glutamine transport via ABC system, encoded by (HMPREF1328_RS05335 or HMPREF1328_RS10165) or (HMPREF1328_RS10155 or HMPREF1328_RS05325) or (HMPREF1328_RS05330 or HMPREF1328_RS10170) or (HMPREF1328_RS12500 or HMPREF1328_RS05805 or HMPREF1328_RS09950 or HMPREF1328_RS16620 or HMPREF1328_RS07570 or HMPREF1328_RS13605 or HMPREF1328_RS10150 or HMPREF1328_RS05810 or HMPREF1328_RS18045 or HMPREF1328_RS05310 or HMPREF1328_RS09545 or HMPREF1328_RS06260).
- ATP [cytosol] + Glycyl-L-glutamate [extracellular space] + H2O [cytosol] => ADP [cytosol] + Glycyl-L-glutamate [cytosol] + H+ [cytosol] + phosphate [cytosol]. Glycyl-L-glutamate transport via ABC system, encoded by (HMPREF1328_RS10165 or HMPREF1328_RS05335) or (HMPREF1328_RS05325 or HMPREF1328_RS10155) or (HMPREF1328_RS10170 or HMPREF1328_RS05330) or (HMPREF1328_RS09545 or HMPREF1328_RS06260 or HMPREF1328_RS18045 or HMPREF1328_RS05310 or HMPREF1328_RS07570 or HMPREF1328_RS16620 or HMPREF1328_RS10150 or HMPREF1328_RS13605 or HMPREF1328_RS05810 or HMPREF1328_RS12500 or HMPREF1328_RS05805 or HMPREF1328_RS09950).
- Glycylleucine [extracellular space] + H+ [extracellular space] => Glycylleucine [cytosol] + H+ [cytosol]. Transport of Glycylleucine by the Apical Pept1 Amino Acid Transporters, encoded by (HMPREF1328_RS05335 or HMPREF1328_RS10165) or (HMPREF1328_RS10155 or HMPREF1328_RS05325) or (HMPREF1328_RS10170 or HMPREF1328_RS05330) or (HMPREF1328_RS12500 or HMPREF1328_RS05805 or HMPREF1328_RS09950 or HMPREF1328_RS07570 or HMPREF1328_RS16620 or HMPREF1328_RS13605 or HMPREF1328_RS10150 or HMPREF1328_RS05810 or HMPREF1328_RS18045 or HMPREF1328_RS05310 or HMPREF1328_RS09545 or HMPREF1328_RS06260).
- ATP [cytosol] + Glycyl-L-methionine [extracellular space] + H2O [cytosol] => ADP [cytosol] + Glycyl-L-methionine [cytosol] + H+ [cytosol] + phosphate [cytosol]. Glycyl-L-methionine transport via ABC system, encoded by (HMPREF1328_RS10165 or HMPREF1328_RS05335) or (HMPREF1328_RS10155 or HMPREF1328_RS05325) or (HMPREF1328_RS10170 or HMPREF1328_RS05330) or (HMPREF1328_RS05310 or HMPREF1328_RS18045 or HMPREF1328_RS06260 or HMPREF1328_RS09545 or HMPREF1328_RS09950 or HMPREF1328_RS05805 or HMPREF1328_RS12500 or HMPREF1328_RS05810 or HMPREF1328_RS13605 or HMPREF1328_RS10150 or HMPREF1328_RS07570 or HMPREF1328_RS16620).

Subsystem: Transport, extracellular